# Cardiolipin Biosynthesis CL(8:0/12:0/17:0/i-20:0) (SMP0305030)

Organism: Mus musculus
Category: Metabolite Pathway / Metabolic

## Description
Cardiolipin (CL) is an important component of the inner mitochondrial membrane where it constitutes about 20% of the total lipid composition. It is essential for the optimal function of numerous enzymes that are involved in mitochondrial energy metabolism (Wikipedia). Cardiolipin biosynthesis occurs mainly in the mitochondria, but there also exists an alternative synthesis route for CDP-diacylglycerol that takes place in the endoplasmic reticulum. This second route may supplement this pathway. All membrane-localized enzymes are coloured dark green in the image. First, dihydroxyacetone phosphate (or glycerone phosphate) from glycolysis is used by the cytosolic enzyme glycerol-3-phosphate dehydrogenase [NAD(+)] to synthesize sn-glycerol 3-phosphate. Second, the mitochondrial outer membrane enzyme glycerol-3-phosphate acyltransferase esterifies an acyl-group to the sn-1 position of sn-glycerol 3-phosphate to form 1-acyl-sn-glycerol 3-phosphate (lysophosphatidic acid or LPA). Third, the enzyme 1-acyl-sn-glycerol-3-phosphate acyltransferase converts LPA into phosphatidic acid (PA or 1,2-diacyl-sn-glycerol 3-phosphate) by esterifying an acyl-group to the sn-2 position of the glycerol backbone. PA is then transferred to the inner mitochondrial membrane to continue cardiolipin synthesis. Fourth, magnesium-dependent phosphatidate cytidylyltransferase catalyzes the conversion of PA into CDP-diacylglycerol. Fifth, CDP-diacylglycerol--glycerol-3-phosphate 3-phosphatidyltransferase synthesizes phosphatidylglycerophosphate (PGP). Sixth, phosphatidylglycerophosphatase and protein-tyrosine phosphatase dephosphorylates PGP to form phosphatidylglycerol (PG). Last, cardiolipin synthase catalyzes the synthesis of cardiolipin by transferring a phosphatidyl group from a second CDP-diacylglycerol to PG. It requires a divalent metal cation cofactor.

## References
PMID 3027100, PMID 3755721, PMID 3015943, PMID 1721057, PMID 16682971, PMID 16141072